model (nauvalrajwaa/GSMM_builder): Nucleotide Salvage Pathway
Organism: Escherichia coli str. K-12 substr. MG1655
150 reactions and 137 genes.
The model file names no subsystems; reactions are grouped by the subsystem or pathway that their identifiers have in BiGG, VMH, KEGG or MetaCyc, so a group may be only a fragment of its pathway.

reaction | equation | compartment | EC | gene rule | PMID
23PDE2pp: 2',3'-cyclic-nucleotide phosphodiesterase (UMP) (periplasm) | 2',3'-Cyclic UMP + H2O -> 3 UMP + H+ | periplasm | 3.1.4.16 | cpdB [b4213] | -
3NTD2pp: 3'-nucleotidase (UMP) (periplasm) | 3 UMP + H2O -> Phosphate + Uridine | periplasm | 3.1.3.6 | phoA [b0383] or cpdB [b4213] | -
23PDE4pp: 2',3'-cyclic-nucleotide phosphodiesterase (CMP) (periplasm) | 2',3'-Cyclic CMP + H2O -> 3 CMP + H+ | periplasm | 3.1.4.16 | cpdB [b4213] | -
3NTD4pp: 3'-nucleotidase (CMP) (periplasm) | 3 CMP + H2O -> Cytidine + Phosphate | periplasm | 3.1.3.6 | phoA [b0383] or umpG [b2744] or cpdB [b4213] | -
23PDE7pp: 2',3'-cyclic-nucleotide phosphodiesterase (AMP) (periplasm) | 2',3'-Cyclic AMP + H2O -> 3 AMP + H+ | periplasm | 3.1.4.16 | cpdB [b4213] | -
3NTD7pp: 3'-nucleotidase (AMP) (periplasm) | 3 AMP + H2O -> Adenosine + Phosphate | periplasm | 3.1.3.6 | phoA [b0383] or umpG [b2744] or cpdB [b4213] | -
23PDE9pp: 2',3'-cyclic-nucleotide phosphodiesterase (GMP) (periplasm) | 2',3'-Cyclic GMP + H2O -> Guanosine 3 phosphate + H+ | periplasm | 3.1.4.16 | cpdB [b4213] | -
3NTD9pp: 3'-nucleotidase (GMP) (periplasm) | Guanosine 3 phosphate + H2O -> Guanosine + Phosphate | periplasm | 3.1.3.6 | phoA [b0383] or cpdB [b4213] | -
ADK1: Adenylate kinase | AMP + ATP <-> 2 ADP | cytosol | 2.7.4.3 | adk [b0474] | -
ADK3: Adentylate kinase (GTP) | AMP + GTP <-> ADP + GDP | cytosol | 2.7.4.10, 2.7.4.4 | adk [b0474] | -
ADNCYC: Adenylate cyclase | ATP -> CAMP + Diphosphate | cytosol | 4.6.1.1 | fimZ [b0535] or ygiF [b3054] or cyaA [b3806] | -
PDE1: 3',5'-cyclic-nucleotide phosphodiesterase | CAMP + H2O -> AMP + H+ | cytosol | 3.1.4.17, 3.1.4.53 | pdeI [b0833] or dosP [b1489] or cpdA [b3032] | -
ADPRDP: ADPribose diphosphatase | ADPribose + H2O -> AMP + 2 H+ + Alpha-D-Ribose 5-phosphate | cytosol | 3.6.1.13 | nudF [b3034] or nudE [b3397] | -
AMPN: AMP nucleosidase | AMP + H2O -> Adenine + Alpha-D-Ribose 5-phosphate | cytosol | 3.2.2.4 | amn [b1982] | -
ADD: Adenine deaminase | Adenine + H2O + H+ -> Hypoxanthine + Ammonium | cytosol | 3.5.4.2 | adeD [b3665] | -
HXAND: Hypoxanthine dehydrogenase | H2O + Hypoxanthine + NAD+ -> H+ + NADH + Xanthine | cytosol | 1.17.1.4 | paoC [b0284] or paoA [b0286] or yqeB [b2875] or ygfM [b2880] or xdhD [b2881] or (paoB [b0285] and paoA [b0286]) or (xdhA [b2866] and xdhB [b2867] and xdhC [b2868]) | -
PUNP7: Purine-nucleoside phosphorylase (Xanthosine) | Phosphate + Xanthosine <-> Alpha-D-Ribose 1-phosphate + Xanthine | cytosol | 2.4.2.-, 2.4.2.1 | xapA [b2407] | -
PUNP1: Purine-nucleoside phosphorylase (Adenosine) | Adenosine + Phosphate <-> Adenine + Alpha-D-Ribose 1-phosphate | cytosol | 2.4.2.1 | deoD [b4384] | -
ADPT: Adenine phosphoribosyltransferase | Adenine + 5-Phospho-alpha-D-ribose 1-diphosphate -> AMP + Diphosphate | cytosol | 2.4.2.7, 2.4.2.8 | apt [b0469] | -
PUNP2: Purine-nucleoside phosphorylase (Deoxyadenosine) | Deoxyadenosine + Phosphate <-> 2-Deoxy-D-ribose 1-phosphate + Adenine | cytosol | 2.4.2.1 | deoD [b4384] | -
DURIPP: Deoxyuridine phosphorylase | Deoxyuridine + Phosphate <-> 2-Deoxy-D-ribose 1-phosphate + Uracil | cytosol | 2.4.2.1, 2.4.2.2, 2.4.2.3, 2.4.2.4 | deoA [b4382] or deoD [b4384] | -
PUNP4: Purine-nucleoside phosphorylase (Deoxyguanosine) | Deoxyguanosine + Phosphate <-> 2-Deoxy-D-ribose 1-phosphate + Guanine | cytosol | 2.4.2.1, 2.4.2.4 | xapA [b2407] or deoD [b4384] | -
PUNP6: Purine-nucleoside phosphorylase (Deoxyinosine) | Deoxyinosine + Phosphate <-> 2-Deoxy-D-ribose 1-phosphate + Hypoxanthine | cytosol | 2.4.2.1, 2.4.2.4 | xapA [b2407] or deoD [b4384] | -
TMDPP: Thymidine phosphorylase | Phosphate + Thymidine <-> 2-Deoxy-D-ribose 1-phosphate + Thymine | cytosol | 2.4.2.2, 2.4.2.4 | deoA [b4382] | -
HXPRT: Hypoxanthine phosphoribosyltransferase (Hypoxanthine) | Hypoxanthine + 5-Phospho-alpha-D-ribose 1-diphosphate -> IMP + Diphosphate | cytosol | 2.4.2.8 | hpt [b0125] or gpt [b0238] | -
NTD11: 5'-nucleotidase (IMP) | H2O + IMP -> Inosine + Phosphate | cytosol | 3.1.3.5, 3.1.3.99 | umpG [b2744] or yrfG [b3399] | -
INSH: Inosine hydrolase | H2O + Inosine -> Hypoxanthine + D-Ribose | cytosol | 3.2.2.1, 3.2.2.2, 3.2.2.8 | rihC [b0030] | -
PUNP5: Purine-nucleoside phosphorylase (Inosine) | Inosine + Phosphate <-> Hypoxanthine + Alpha-D-Ribose 1-phosphate | cytosol | 2.4.2.1, 2.4.2.15 | xapA [b2407] or deoD [b4384] | -
PUNP3: Purine-nucleoside phosphorylase (Guanosine) | Guanosine + Phosphate <-> Guanine + Alpha-D-Ribose 1-phosphate | cytosol | 2.4.2.1, 2.4.2.15 | xapA [b2407] or deoD [b4384] | -
GUAD: Guanine deaminase | Guanine + H2O + H+ -> Ammonium + Xanthine | cytosol | 3.5.4.3 | ssnA [b2879] or guaD [b2883] | -
XAND: Xanthine dehydrogenase | H2O + NAD+ + Xanthine -> H+ + NADH + Urate | cytosol | 1.17.1.4 | yqeB [b2875] or ygfM [b2880] or (paoB [b0285] and paoA [b0286]) or (xdhA [b2866] and xdhB [b2867] and xdhC [b2868]) | -
XPPT: Xanthine phosphoribosyltransferase | 5-Phospho-alpha-D-ribose 1-diphosphate + Xanthine -> Diphosphate + Xanthosine 5'-phosphate | cytosol | 2.4.2.22, 2.4.2.8 | gpt [b0238] | -
NTD10: 5'-nucleotidase (XMP) | H2O + Xanthosine 5'-phosphate -> Phosphate + Xanthosine | cytosol | 3.1.3.5 | umpG [b2744] | -
XTSNH: Xanthosine hydrolase | H2O + Xanthosine -> D-Ribose + Xanthine | cytosol | 3.2.2.1 | rihC [b0030] | -
GUAPRT: Guanine phosphoribosyltransferase | Guanine + 5-Phospho-alpha-D-ribose 1-diphosphate -> GMP + Diphosphate | cytosol | 2.4.2.22, 2.4.2.7, 2.4.2.8 | hpt [b0125] or gpt [b0238] | -
GK1: Guanylate kinase (GMP:ATP) | ATP + GMP <-> ADP + GDP | cytosol | 2.7.4.8 | gmk [b3648] | -
NTD9: 5'-nucleotidase (GMP) | GMP + H2O -> Guanosine + Phosphate | cytosol | 3.1.3.5 | umpH [b0675] or yfdR [b2361] or umpG [b2744] or yrfG [b3399] | -
GSNK: Guanosine kinase | ATP + Guanosine -> ADP + GMP + H+ | cytosol | 2.7.1.73 | gsk [b0477] | -
PYNP2r: Pyrimidine-nucleoside phosphorylase (uracil) | Phosphate + Uridine <-> Alpha-D-Ribose 1-phosphate + Uracil | cytosol | 2.4.2.2, 2.4.2.3 | udp [b3831] | -
DURADx: Dihydrouracil dehydrogenase (NAD) | 5,6-dihydrouracil + NAD+ <-> H+ + NADH + Uracil | cytosol | 1.3.1.1 | preT [b2146] or preA [b2147] or (preT [b2146] and preA [b2147]) | -
PYROX: Pyrimidine oxygenase | H+ + NADH + O2 + Uracil -> NAD+ + Ureidoacrylate peracid | cytosol | - | rutF [b1007] or (rutF [b1007] and rutA [b1012]) | -
URACPAH: Peroxyureidoacrylate hydrolase | H2O + Ureidoacrylate peracid -> Carbamate + H+ + Peroxyaminoacrylate | cytosol | 3.5.1.110 | rutB [b1011] | -
CBMD: Carbamate deaminase | Carbamate + 2 H+ -> CO2 + Ammonium | cytosol | 3.5.1.110, 4.2.1.104 | none (spontaneous) | -
POAACR: Peroxyaminoacrylate reductase | NADH + Peroxyaminoacrylate -> 3-Aminoacrylate + H2O + NAD+ | cytosol | - | rutC [b1010] | -
3AMACHYD: 3-aminoacrylate hydrolase | 3-Aminoacrylate + H2O + H+ -> Malonate semialdehyde + Ammonium | cytosol | 3.5.1.- | rutD [b1009] | -
UPPRT: Uracil phosphoribosyltransferase | 5-Phospho-alpha-D-ribose 1-diphosphate + Uracil -> Diphosphate + UMP | cytosol | 2.4.2.9 | upp [b2498] | -
NTD2: 5'-nucleotidase (UMP) | H2O + UMP -> Phosphate + Uridine | cytosol | 3.1.3.5 | umpH [b0675] or umpG [b2744] or yjjG [b4374] | -
URIK1: Uridine kinase  ATPUridine | ATP + Uridine -> ADP + H+ + UMP | cytosol | 2.7.1.213, 2.7.1.48 | udk [b2066] | -
UMPK: UMP kinase | ATP + UMP <-> ADP + UDP | cytosol | 2.7.4.14, 2.7.4.22, 2.7.4.4 | pyrH [b0171] or cmk [b0910] | -
URIK2: Uridine kinase (GTP:Uridine) | GTP + Uridine -> GDP + H+ + UMP | cytosol | 2.7.1.48 | udk [b2066] | -
INSK: Insosine kinase | ATP + Inosine -> ADP + H+ + IMP | cytosol | 2.7.1.73 | gsk [b0477] | -
AP4AS: Ap4A synthetase | 2 ATP + H+ -> P1,P4-Bis(5'-adenosyl) tetraphosphate + Diphosphate | cytosol | 2.7.7 | lysS [b2890] or lysU [b4129] | -
AP4AH: Ap4A hydrolase | P1,P4-Bis(5'-adenosyl) tetraphosphate + H2O -> 2 ADP + 2 H+ | cytosol | 3.6.1.41 | apaH [b0049] or pphA [b1838] or pphB [b2734] | -
ATPHs: ATP amine hydrolysis (spontaneous) | ATP + H2O + H+ -> ITP + Ammonium | cytosol | 3.5.4.17, 3.5.4.18 | none (spontaneous) | -
ADK4: Adentylate kinase (ITP) | AMP + ITP <-> ADP + IDP | cytosol | - | adk [b0474] | -
NTP10: Nucleoside-triphosphatase (ITP) | H2O + ITP -> H+ + IDP + Phosphate | cytosol | 3.6.1.5 | rsgA [b4161] or yjjX [b4394] | -
NTPP9: Nucleoside triphosphate pyrophosphorylase (itp) | H2O + ITP -> H+ + IMP + Diphosphate | cytosol | 3.6.1.-, 3.6.1.8, 3.6.1.9 | rdgB [b2954] | -
CSND: Cytosine deaminase | Cytosine + H2O + H+ -> Ammonium + Uracil | cytosol | 3.5.4.1 | yahJ [b0324] or codA [b0337] or tadA [b2559] | -
CYTK1: Cytidylate kinase (CMP) | ATP + CMP <-> ADP + CDP | cytosol | 2.7.4.14, 2.7.4.25 | cmk [b0910] | -
CDPPH: CDP phosphohydrolase | CDP + H2O -> CMP + H+ + Phosphate | cytosol | 3.6.1.5, 3.6.1.6 | yibQ [b3614] | -
NDPK3: Nucleoside-diphosphate kinase (ATP:CDP) | ATP + CDP <-> ADP + CTP | cytosol | 2.7.4.6 | adk [b0474] or ndk [b2518] | -
NTP5: Nucleoside-triphosphatase (CTP) | CTP + H2O -> CDP + H+ + Phosphate | cytosol | 3.6.1.15, 3.6.1.5 | rph [b3643] or rsgA [b4161] | -
PYK4: Pyruvate kinase(4) | CDP + H+ + Phosphoenolpyruvate -> CTP + Pyruvate | cytosol | 2.7.1.40 | pykA [b1854] | -
NTPP4: Nucleoside triphosphate pyrophosphorylase (ctp) | CTP + H2O -> CMP + H+ + Diphosphate | cytosol | 3.6.1.65, 3.6.1.8, 3.6.1.9 | nudG [b1759] or mazG [b2781] | -
RNTR3: Ribonucleoside triphosphate reductase  CTP | CTP + Reduced thioredoxin -> DCTP + H2O + Oxidized thioredoxin | cytosol | 1.17.4.2 | nrdI [b2674] | -
DCTPD: DCTP deaminase | DCTP + H2O + H+ -> DUTP + Ammonium | cytosol | 3.5.4.13 | dcd [b2065] | -
DUTPDP: DUTP diphosphatase | DUTP + H2O -> DUMP + H+ + Diphosphate | cytosol | 3.6.1.-, 3.6.1.23, 3.6.1.9 | nudI [b2251] or dut [b3640] | -
NTD1: 5'-nucleotidase (dUMP) | DUMP + H2O -> Deoxyuridine + Phosphate | cytosol | 3.1.3.5, 3.1.3.89 | yfbR [b2291] or yfdR [b2361] or umpG [b2744] or yjjG [b4374] | -
DURIK1: Deoxyuridine kinase (ATP:Deoxyuridine) | ATP + Deoxyuridine -> ADP + DUMP + H+ | cytosol | 2.7.1.145, 2.7.1.21 | tdk [b1238] | -
TMDS: Thymidylate synthase | DUMP + 5,10-Methylenetetrahydrofolate -> 7,8-Dihydrofolate + DTMP | cytosol | 2.1.1.45 | thyA [b2827] | -
DTMPK: DTMP kinase | ATP + DTMP <-> ADP + DTDP | cytosol | 2.7.4.12, 2.7.4.13, 2.7.4.9 | tmk [b1098] | -
NDPK4: Nucleoside-diphosphate kinase (ATP:dTDP) | ATP + DTDP <-> ADP + DTTP | cytosol | 2.7.4.6 | adk [b0474] or ndk [b2518] | -
NTPP7: Nucleoside triphosphate pyrophosphorylase (dttp) | DTTP + H2O -> DTMP + H+ + Diphosphate | cytosol | 3.6.1.19, 3.6.1.9 | nudI [b2251] or mazG [b2781] or yhdE [b3248] | -
NTD5: 5'-nucleotidase (dTMP) | DTMP + H2O -> Phosphate + Thymidine | cytosol | 3.1.3.35, 3.1.3.5, 3.1.3.89 | yfbR [b2291] or yfdR [b2361] or umpG [b2744] or yjjG [b4374] | -
TMDK1: Thymidine kinase (ATP:thymidine) | ATP + Thymidine -> ADP + DTMP + H+ | cytosol | 2.7.1.145, 2.7.1.21 | tdk [b1238] | -
PYK6: RE2954 | DTDP + H+ + Phosphoenolpyruvate -> DTTP + Pyruvate | cytosol | - | pykA [b1854] | -
URIDK2r: Uridylate kinase (dUMP) | ATP + DUMP <-> ADP + DUDP | cytosol | 2.7.4.13, 2.7.4.4, 2.7.4.9 | pyrH [b0171] | -
NDPK6: Nucleoside-diphosphate kinase (ATP:dUDP) | ATP + DUDP <-> ADP + DUTP | cytosol | 2.7.4.6 | adk [b0474] or ndk [b2518] | -
NDPK7: Nucleoside-diphosphate kinase (ATP:dCDP) | ATP + DCDP <-> ADP + DCTP | cytosol | 2.7.4.6 | adk [b0474] or ndk [b2518] | -
NTPP3: Nucleoside triphosphate pyrophosphorylase (dctp) | DCTP + H2O -> DCMP + H+ + Diphosphate | cytosol | 3.6.1.12, 3.6.1.65, 3.6.1.9 | nudG [b1759] or nudI [b2251] or mazG [b2781] | -
CYTK2: Cytidylate kinase (dCMP) | ATP + DCMP <-> ADP + DCDP | cytosol | 2.7.4.13, 2.7.4.14, 2.7.4.25 | cmk [b0910] | -
NTD3: 5'-nucleotidase (dCMP) | DCMP + H2O -> Deoxycytidine + Phosphate | cytosol | 3.1.3.5, 3.1.3.89 | yfbR [b2291] or yfdR [b2361] or umpG [b2744] | -
DCYTD: Deoxycytidine deaminase | Deoxycytidine + H2O + H+ -> Deoxyuridine + Ammonium | cytosol | 3.5.4.5 | cdd [b2143] | -
RNTR3c: Ribonucleoside-triphosphate reductase (CTP) (flavodoxin) | CTP + Flavodoxin (reduced) - obsolete -> DCTP + Flavodoxin (oxidized) - obsolete + H2O | cytosol | - | fldA [b0684] or (fldA [b0684] and nrdD [b4238]) or (fldB [b2895] and nrdD [b4238]) or (fldA [b0684] and nrdG [b4237] and nrdD [b4238]) or (fldB [b2895] and nrdG [b4237] and nrdD [b4238]) or (fldA [b0684] and fpr [b3924] and nrdG [b4237] and nrdD [b4238]) or (fldB [b2895] and fpr [b3924] and nrdG [b4237] and nrdD [b4238]) | -
RNDR3: Ribonucleoside-diphosphate reductase (CDP) | CDP + Reduced thioredoxin -> DCDP + H2O + Oxidized thioredoxin | cytosol | 1.17.4.1 | cnoX [b0492] or nrdI [b2674] or nrdE [b2675] or (nrdA [b2234] and nrdB [b2235]) or (nrdA [b2234] and nrdB [b2235] and trxC [b2582]) or (nrdA [b2234] and nrdB [b2235] and trxA [b3781]) | -
RNDR3b: Ribonucleoside-diphosphate reductase (CDP) (glutaredoxin) | CDP + Glutaredoxin (reduced) -> DCDP + Glutaredoxin (oxidized) + H2O | cytosol | - | grxD [b1654] or nrdE [b2675] or (grxA [b0849] and nrdF [b2676]) or (grxB [b1064] and nrdF [b2676]) or (grxD [b1654] and nrdE [b2675]) or (grxD [b1654] and nrdF [b2676]) or (nrdE [b2675] and grxC [b3610]) or (nrdF [b2676] and grxC [b3610]) or (grxA [b0849] and nrdE [b2675] and nrdF [b2676]) or (grxB [b1064] and nrdE [b2675] and nrdF [b2676]) or (grxD [b1654] and nrdE [b2675] and nrdF [b2676]) or (nrdE [b2675] and nrdF [b2676] and grxC [b3610]) | -
DGUNC: Diguanylate cyclase | 2 GTP -> Cyclic diguanosine monophosphate + 2 Diphosphate | cytosol | - | dgcC [b0385] or pdeB [b0457] or pdeI [b0833] or dgcT [b1025] or bluF [b1163] or dgcM [b1341] or dosC [b1490] or lsrC [b1514] or lsrD [b1515] or dgcF [b1522] or dgcZ [b1535] or cdgI [b1785] or dgcJ [b1786] or dgcP [b1794] or dgcQ [b1956] or hprR [b1969] or evgS [b2370] or fhlA [b2731] or ompR [b3405] or pdeC [b4061] | -
GTPHs: GTP amine hydrolysis (spontaneous) | GTP + H2O + H+ -> Ammonium + XTP | cytosol | - | none (spontaneous) | -
NTPP11: Nucleoside triphosphate pyrophosphorylase (xtp) | H2O + XTP -> H+ + Diphosphate + Xanthosine 5'-phosphate | cytosol | 3.6.1.-, 3.6.1.66 | rdgB [b2954] | -
GUACYC: Guanylate cyclase | GTP -> 3',5'-Cyclic GMP + Diphosphate | cytosol | 4.6.1.1, 4.6.1.2 | narL [b1221] or dgcN [b2604] or csrD [b3252] | -
PDE4: 3',5'-cyclic-nucleotide phosphodiesterase | 3',5'-Cyclic GMP + H2O -> GMP + H+ | cytosol | 3.1.4.17, 3.1.4.35 | pdeB [b0457] or pdeG [b1168] or dosP [b1489] or dgcE [b2067] or pdeC [b4061] | -
LDGUNPD: Linear diguanylate phosphodiesterase | 5-Phosphoguanylyl(3->5)guanosine + H2O -> 2 GMP + H+ | cytosol | - | pdeR [b1285] | -
NDP3: Nucleoside diphosphatase  GDP | GDP + H2O -> GMP + H+ + Phosphate | cytosol | 3.6.1.42, 3.6.1.5, 3.6.1.6 | nudJ [b1134] or yibQ [b3614] | -
NDP7: Nucleoside diphosphatase  UDP | H2O + UDP -> H+ + Phosphate + UMP | cytosol | 3.1.3.2, 3.6.1.5, 3.6.1.6, 3.6.1.9 | yibQ [b3614] | -
NDPK1: Nucleoside-diphosphate kinase (ATP:GDP) | ATP + GDP <-> ADP + GTP | cytosol | 2.7.4.6 | adk [b0474] or ndk [b2518] | -
NDPK2: Nucleoside-diphosphate kinase (ATP:UDP) | ATP + UDP <-> ADP + UTP | cytosol | 2.7.4.6 | adk [b0474] or ndk [b2518] | -
NTPP8: Nucleoside triphosphate pyrophosphorylase (utp) | H2O + UTP -> H+ + Diphosphate + UMP | cytosol | 3.6.1.8, 3.6.1.9 | mazG [b2781] or yhdE [b3248] | -
RNTR4: Ribonucleoside triphosphate reductase  UTP | Reduced thioredoxin + UTP -> DUTP + H2O + Oxidized thioredoxin | cytosol | 1.17.4.2 | nrdI [b2674] | -
RNTR4c: Ribonucleoside-triphosphate reductase (UTP) (flavodoxin) | Flavodoxin (reduced) - obsolete + UTP -> DUTP + Flavodoxin (oxidized) - obsolete + H2O | cytosol | - | fldA [b0684] or (fldA [b0684] and nrdD [b4238]) or (fldB [b2895] and nrdD [b4238]) or (fldA [b0684] and nrdG [b4237] and nrdD [b4238]) or (fldB [b2895] and nrdG [b4237] and nrdD [b4238]) or (fldA [b0684] and fpr [b3924] and nrdG [b4237] and nrdD [b4238]) or (fldB [b2895] and fpr [b3924] and nrdG [b4237] and nrdD [b4238]) | -
NNATr: Nicotinate-nucleotide adenylyltransferase | ATP + H+ + Nicotinate D-ribonucleotide <-> Deamino-NAD+ + Diphosphate | cytosol | 2.7.7.1, 2.7.7.18 | nadD [b0639] | -
NTD10pp: 5'-nucleotidase (XMP) | H2O + Xanthosine 5'-phosphate -> Phosphate + Xanthosine | periplasm | 3.1.3.5 | ushA [b0480] or aphA [b4055] | -
NTD11pp: 5'-nucleotidase (IMP) | H2O + IMP -> Inosine + Phosphate | periplasm | 3.1.3.5, 3.1.3.99 | ushA [b0480] or aphA [b4055] | -
NTD12pp: 5'-nucleotidase (dIMP) (periplasm) | DIMP C10H12N4O7P + H2O -> Deoxyinosine + Phosphate | periplasm | - | ushA [b0480] or aphA [b4055] | -
NTD1pp: 5'-nucleotidase (dUMP) | DUMP + H2O -> Deoxyuridine + Phosphate | periplasm | 3.1.3.5, 3.1.3.89 | ushA [b0480] or aphA [b4055] | -
NTD2pp: 5'-nucleotidase (UMP) | H2O + UMP -> Phosphate + Uridine | periplasm | 3.1.3.5 | phoA [b0383] or ushA [b0480] or aphA [b4055] | -
NTD3pp: 5'-nucleotidase (dCMP) | DCMP + H2O -> Deoxycytidine + Phosphate | periplasm | 3.1.3.5, 3.1.3.89 | ushA [b0480] or aphA [b4055] | -
NTD4: 5'-nucleotidase (CMP) | CMP + H2O -> Cytidine + Phosphate | cytosol | 3.1.3.5, 3.1.3.91 | umpH [b0675] or umpG [b2744] | -
CYTD: Cytidine deaminase | Cytidine + H2O + H+ -> Ammonium + Uridine | cytosol | 3.5.4.5 | cdd [b2143] | -
CYTDK1: ATP:cytidine 5'-phosphotransferase | ATP + Cytidine -> ADP + CMP + H+ | cytosol | 2.7.1.213, 2.7.1.48 | udk [b2066] | -
CYTDK2: Cytidine kinase (GTP) | Cytidine + GTP -> CMP + GDP + H+ | cytosol | 2.7.1.213, 2.7.1.48 | udk [b2066] | -
NTD4pp: 5'-nucleotidase (CMP) | CMP + H2O -> Cytidine + Phosphate | periplasm | 3.1.3.5, 3.1.3.91 | phoA [b0383] or ushA [b0480] or aphA [b4055] | -
NTD5pp: 5'-nucleotidase (dTMP) | DTMP + H2O -> Phosphate + Thymidine | periplasm | 3.1.3.35, 3.1.3.5, 3.1.3.89 | ushA [b0480] or aphA [b4055] | -
NTD6pp: 5'-nucleotidase (dAMP) | DAMP + H2O -> Deoxyadenosine + Phosphate | periplasm | 3.1.3.5, 3.1.3.89 | ushA [b0480] or aphA [b4055] | -
NTD7: 5'-nucleotidase (AMP) | AMP + H2O -> Adenosine + Phosphate | cytosol | 3.1.3.5 | umpH [b0675] or yfdR [b2361] or umpG [b2744] or yrfG [b3399] | -
ADA: Adenosine deaminase | Adenosine + H2O + H+ -> Inosine + Ammonium | cytosol | 3.5.4.4 | add [b1623] | -
ADNK1: Adenosine kinase | Adenosine + ATP -> ADP + AMP + H+ | cytosol | 2.7.1.20, 2.7.1.74 | adk [b0474] | -
NTD7pp: 5'-nucleotidase (AMP) | AMP + H2O -> Adenosine + Phosphate | periplasm | 3.1.3.5 | phoA [b0383] or ushA [b0480] or aphA [b4055] | -
NTD8pp: 5'-nucleotidase (dGMP) | DGMP + H2O -> Deoxyguanosine + Phosphate | periplasm | 3.1.3.5, 3.1.3.89 | ushA [b0480] or aphA [b4055] | -
NTD9pp: 5'-nucleotidase (GMP) | GMP + H2O -> Guanosine + Phosphate | periplasm | 3.1.3.5 | phoA [b0383] or ushA [b0480] or aphA [b4055] | -
NTP3: Nucleoside-triphosphatase (GTP) | GTP + H2O -> GDP + H+ + Phosphate | cytosol | 3.6.1.15, 3.6.1.5, 3.6.5.1, 3.6.5.2, 3.6.5.3, 3.6.5.4, 3.6.5.5, 3.6.5.6 | yeiR [b2173] or hypB [b2727] or argK [b2918] or fusA [b3340] or selB [b3590] or rsgA [b4161] or hflX [b4173] or yjiA [b4352] or (fusA [b3340] and bipA [b3871] and tufB [b3980]) | -
NTP3pp: Nucleoside-triphosphatase (GTP) (periplasm) | GTP + H2O -> GDP + H+ + Phosphate | periplasm | 3.6.1.15, 3.6.1.5, 3.6.5.1, 3.6.5.2, 3.6.5.3, 3.6.5.4, 3.6.5.5, 3.6.5.6 | appA [b0980] | -
NTPP2: Nucleoside triphosphate pyrophosphorylase (gtp) | GTP + H2O -> GMP + H+ + Diphosphate | cytosol | 3.6.1.-, 3.6.1.8, 3.6.1.9 | mutT [b0099] or mazG [b2781] | -
NTPP6: Nucleoside triphosphate pyrophosphorylase (atp) | ATP + H2O -> AMP + H+ + Diphosphate | cytosol | 3.6.1.8, 3.6.1.9 | ycaO [b0905] or mazG [b2781] | -
NTPTP2: Nucleoside triphosphate tripolyhydrolase | GTP + H2O -> Guanosine + Inorganic triphosphate | cytosol | - | dgt [b0160] | -
PYK2: Pyruvate kinase(2) | H+ + Phosphoenolpyruvate + UDP -> Pyruvate + UTP | cytosol | 2.7.1.40 | pykA [b1854] | -
PYK3: Pyruvate kinase(3) | GDP + H+ + Phosphoenolpyruvate -> GTP + Pyruvate | cytosol | 2.7.1.40 | pykA [b1854] | -
RNDR1: Ribonucleoside-diphosphate reductase (ADP) | ADP + Reduced thioredoxin -> DADP + H2O + Oxidized thioredoxin | cytosol | 1.17.4.1 | cnoX [b0492] or nrdI [b2674] or nrdE [b2675] or (nrdA [b2234] and nrdB [b2235]) or (nrdA [b2234] and nrdB [b2235] and trxC [b2582]) or (nrdA [b2234] and nrdB [b2235] and trxA [b3781]) | -
DADK: Deoxyadenylate kinase | ATP + DAMP <-> ADP + DADP | cytosol | 2.7.4.11, 2.7.4.13, 2.7.4.3 | adk [b0474] | -
NDPK8: Nucleoside-diphosphate kinase (ATP:dADP) | ATP + DADP <-> ADP + DATP | cytosol | 2.7.4.6 | adk [b0474] or ndk [b2518] | -
DATPHs: DATP amine hydrolysis (spontaneous) | DATP + H2O + H+ -> DITP(4-) + Ammonium | cytosol | - | none (spontaneous) | -
NTP11: Nucleoside-triphosphatase (dITP) | DITP(4-) + H2O -> DIDP; 2'-deoxyinosine-5'-diphosphate(3-) + H+ + Phosphate | cytosol | - | yjjX [b4394] | -
NTPP10: Nucleoside triphosphate pyrophosphorylase (ditp) | DITP(4-) + H2O -> DIMP C10H12N4O7P + H+ + Diphosphate | cytosol | 3.6.1.-, 3.6.1.66 | rdgB [b2954] | -
NTD12: 5'-nucleotidase (dIMP) | DIMP C10H12N4O7P + H2O -> Deoxyinosine + Phosphate | cytosol | - | yfbR [b2291] or yfdR [b2361] or umpG [b2744] or yrfG [b3399] | -
NTPP5: Nucleoside triphosphate pyrophosphorylase (datp) | DATP + H2O -> DAMP + H+ + Diphosphate | cytosol | 3.6.1.19, 3.6.1.9 | nudB [b1865] or mazG [b2781] | -
NTD6: 5'-nucleotidase (dAMP) | DAMP + H2O -> Deoxyadenosine + Phosphate | cytosol | 3.1.3.5, 3.1.3.89 | yfbR [b2291] or yfdR [b2361] or umpG [b2744] | -
DADA: Deoxyadenosine deaminase | Deoxyadenosine + H2O + H+ -> Deoxyinosine + Ammonium | cytosol | 3.5.4.4 | add [b1623] | -
RNDR1b: Ribonucleoside-diphosphate reductase (ADP) (glutaredoxin) | ADP + Glutaredoxin (reduced) -> DADP + Glutaredoxin (oxidized) + H2O | cytosol | - | grxD [b1654] or nrdE [b2675] or (grxA [b0849] and nrdF [b2676]) or (grxB [b1064] and nrdF [b2676]) or (grxD [b1654] and nrdE [b2675]) or (grxD [b1654] and nrdF [b2676]) or (nrdE [b2675] and grxC [b3610]) or (nrdF [b2676] and grxC [b3610]) or (grxA [b0849] and nrdE [b2675] and nrdF [b2676]) or (grxB [b1064] and nrdE [b2675] and nrdF [b2676]) or (grxD [b1654] and nrdE [b2675] and nrdF [b2676]) or (nrdE [b2675] and nrdF [b2676] and grxC [b3610]) | -
RNDR2: Ribonucleoside-diphosphate reductase (GDP) | GDP + Reduced thioredoxin -> DGDP + H2O + Oxidized thioredoxin | cytosol | 1.17.4.1 | cnoX [b0492] or nrdI [b2674] or nrdE [b2675] or (nrdA [b2234] and nrdB [b2235]) or (nrdA [b2234] and nrdB [b2235] and trxC [b2582]) or (nrdA [b2234] and nrdB [b2235] and trxA [b3781]) | -
DGK1: Deoxyguanylate kinase (dGMP:ATP) | ATP + DGMP <-> ADP + DGDP | cytosol | 2.7.4.12, 2.7.4.13, 2.7.4.8 | gmk [b3648] | -
NDPK5: Nucleoside-diphosphate kinase (ATP:dGDP) | ATP + DGDP <-> ADP + DGTP | cytosol | 2.7.4.6 | adk [b0474] or ndk [b2518] | -
NTPP1: Nucleoside triphosphate pyrophosphorylase (dgtp) | DGTP + H2O -> DGMP + H+ + Diphosphate | cytosol | 3.6.1.-, 3.6.1.19, 3.6.1.9 | mutT [b0099] or mazG [b2781] | -
NTD8: 5'-nucleotidase (dGMP) | DGMP + H2O -> Deoxyguanosine + Phosphate | cytosol | 3.1.3.5, 3.1.3.89 | yfbR [b2291] or yfdR [b2361] or umpG [b2744] or yrfG [b3399] | -
NTPTP1: Nucleoside triphosphate tripolyhydrolase | DGTP + H2O -> Deoxyguanosine + Inorganic triphosphate | cytosol | 3.1.5.1 | dgt [b0160] | -
RNDR2b: Ribonucleoside-diphosphate reductase (GDP) (glutaredoxin) | GDP + Glutaredoxin (reduced) -> DGDP + Glutaredoxin (oxidized) + H2O | cytosol | - | grxD [b1654] or nrdE [b2675] or (grxA [b0849] and nrdF [b2676]) or (grxB [b1064] and nrdF [b2676]) or (grxD [b1654] and nrdE [b2675]) or (grxD [b1654] and nrdF [b2676]) or (nrdE [b2675] and grxC [b3610]) or (nrdF [b2676] and grxC [b3610]) or (grxA [b0849] and nrdE [b2675] and nrdF [b2676]) or (grxB [b1064] and nrdE [b2675] and nrdF [b2676]) or (grxD [b1654] and nrdE [b2675] and nrdF [b2676]) or (nrdE [b2675] and nrdF [b2676] and grxC [b3610]) | -
RNDR4: Ribonucleoside-diphosphate reductase (UDP) | Reduced thioredoxin + UDP -> DUDP + H2O + Oxidized thioredoxin | cytosol | 1.17.4.1 | cnoX [b0492] or nrdI [b2674] or nrdE [b2675] or (nrdA [b2234] and nrdB [b2235]) or (nrdA [b2234] and nrdB [b2235] and trxC [b2582]) or (nrdA [b2234] and nrdB [b2235] and trxA [b3781]) | -
RNDR4b: Ribonucleoside-diphosphate reductase (UDP) (glutaredoxin) | Glutaredoxin (reduced) + UDP -> DUDP + Glutaredoxin (oxidized) + H2O | cytosol | - | grxD [b1654] or nrdE [b2675] or (grxA [b0849] and nrdF [b2676]) or (grxB [b1064] and nrdF [b2676]) or (grxD [b1654] and nrdE [b2675]) or (grxD [b1654] and nrdF [b2676]) or (nrdE [b2675] and grxC [b3610]) or (nrdF [b2676] and grxC [b3610]) or (grxA [b0849] and nrdE [b2675] and nrdF [b2676]) or (grxB [b1064] and nrdE [b2675] and nrdF [b2676]) or (grxD [b1654] and nrdE [b2675] and nrdF [b2676]) or (nrdE [b2675] and nrdF [b2676] and grxC [b3610]) | -
RNTR1: Ribonucleoside triphosphate reductase  ATP | ATP + Reduced thioredoxin -> DATP + H2O + Oxidized thioredoxin | cytosol | 1.17.4.2 | nrdI [b2674] | -
RNTR1c: Ribonucleoside-triphosphate reductase (ATP) (flavodoxin) | ATP + Flavodoxin (reduced) - obsolete -> DATP + Flavodoxin (oxidized) - obsolete + H2O | cytosol | - | fldA [b0684] or (fldA [b0684] and nrdD [b4238]) or (fldB [b2895] and nrdD [b4238]) or (fldA [b0684] and nrdG [b4237] and nrdD [b4238]) or (fldB [b2895] and nrdG [b4237] and nrdD [b4238]) or (fldA [b0684] and fpr [b3924] and nrdG [b4237] and nrdD [b4238]) or (fldB [b2895] and fpr [b3924] and nrdG [b4237] and nrdD [b4238]) | -
RNTR2: Ribonucleoside triphosphate reductase  GTP | GTP + Reduced thioredoxin -> DGTP + H2O + Oxidized thioredoxin | cytosol | 1.17.4.2 | nrdI [b2674] | -
RNTR2c: Ribonucleoside-triphosphate reductase (GTP) (flavodoxin) | Flavodoxin (reduced) - obsolete + GTP -> DGTP + Flavodoxin (oxidized) - obsolete + H2O | cytosol | - | fldA [b0684] or (fldA [b0684] and nrdD [b4238]) or (fldB [b2895] and nrdD [b4238]) or (fldA [b0684] and nrdG [b4237] and nrdD [b4238]) or (fldB [b2895] and nrdG [b4237] and nrdD [b4238]) or (fldA [b0684] and fpr [b3924] and nrdG [b4237] and nrdD [b4238]) or (fldB [b2895] and fpr [b3924] and nrdG [b4237] and nrdD [b4238]) | -

Genes: cpdB, rutD, phoA, umpG, add, adeD, adk, fimZ, ygiF, cyaA, nudF, nudE, apt, amn, apaH, pphA, pphB, lysS, lysU, yibQ, yahJ, codA, tadA, cdd, udk, cmk, dcd, gmk, dgcC, pdeB, pdeI, dgcT, bluF, dgcM, dosC, lsrC, lsrD, dgcF, dgcZ, cdgI, dgcJ, dgcP, dgcQ, hprR, evgS, fhlA, ompR, pdeC, tmk, preT, preA, tdk, deoA, deoD, nudI, dut, gsk, narL, dgcN, csrD, ssnA, guaD, hpt, gpt, paoC, paoA, yqeB, ygfM, xdhD, paoB, xdhA, xdhB, xdhC, rihC, pdeR, nudJ, ndk, nadD, yfbR, yfdR, yjjG, ushA, aphA, yrfG, umpH, rsgA, yjjX, yeiR, hypB, argK, fusA, selB, hflX, yjiA, bipA, tufB, appA, rph, mutT, mazG, rdgB, nudG, nudB, ycaO, yhdE, dgt, dosP, cpdA, pdeG, dgcE, rutC, xapA, pykA, udp, rutF, rutA, cnoX, nrdI, nrdE, nrdA, nrdB, trxC, trxA, grxD, grxA, nrdF, grxB, grxC, fldA, nrdD, fldB, nrdG, fpr, thyA, pyrH, upp, rutB